Phenylpropanoid biosynthesis in Cutibacterium acnes HL038PA1
Subsystem of AGORA2 Cutibacterium acnes HL038PA1, a genome-scale metabolic model of Cutibacterium acnes HL038PA1, version 2.01. It holds 4 reactions and 2 genes.

- Coniferaldehyde + H2O + NADP+ ⇌ Ferulate + 2 H+ + NADPH in the cytosol. Coniferyl aldehyde:NADP oxidoreductase, encoded by WP_002519990.1 or HMPREF9583_RS09520.
- Coniferaldehyde + H2O + NAD+ ⇌ Ferulate + 2 H+ + NADH in the cytosol. Coniferyl aldehyde:NAD oxidoreductase, encoded by HMPREF9583_RS09520 or WP_002519990.1.
- H2O + NADP+ + Sinapaldehyde ⇌ 2 H+ + NADPH + Sinapate in the cytosol. sinapoyl aldehyde:NADP oxidoreductase, encoded by WP_002519990.1 or HMPREF9583_RS09520.
- H2O + NAD+ + Sinapaldehyde ⇌ 2 H+ + NADH + Sinapate in the cytosol. sinapoyl aldehyde:NAD oxidoreductase, encoded by HMPREF9583_RS09520 or WP_002519990.1.